Metabolism of xenobiotics by cytochrome P450 in Citrobacter amalonaticus
Subsystem of 35703.153 (emmamglass/ProbioticsAndWomensHealth), a genome-scale metabolic model of Citrobacter amalonaticus. It holds 20 reactions and 18 genes.
The model file names no subsystems; reactions are grouped by the subsystem or pathway that their identifiers have in BiGG, VMH, KEGG or MetaCyc, so a group may be only a fragment of its pathway.
Gene identifiers with a prefix, such as caf:AL524_14715, appear to be sequence matches in KEGG and can belong to other species.

- Chloral hydrate + NADH + H+ <-> Trichloroethanol + H2O + NAD in the cytosol. Trichloroethanol:NAD+ oxidoreductase (EC 1.1.1.1), encoded by caf:AL524_14715 or pnl:PNK_1829 or cama:F384_21185 or trb:HB776_05105 or hya:HY04AAS1_1631.
- 2,3-Epoxyaflatoxin B1 + GSH <-> Aflatoxin B1exo-8,9-epoxide-GSH in the cytosol. glutathione-S-transferase (EC 2.5.1.18), encoded by non:NOS3756_01140 or merd:EB233_03965 or fes:HER31_12550 or caf:AL524_10615 or caf:AL524_05200 or cthe:Chro_0852 or zpa:C3497_00910 or sjp:SJA_C1-19860 or caf:AL524_15775 or caf:AL524_18405 or hsi:BOX17_13615 or thi:THI_2919 or mrm:A7982_02346.
- 2,2-Dichlorooxirane + GSH <-> 2-(S-Glutathionyl)acetyl chloride + H+ + Cl- in the cytosol. 1,1-Dichloroethylene-Epoxide:Glutathione S-(Chloroepoxyethyl)Transferase [2-(S-Glutathionyl)Acetyl-Chloride-Forming] (EC 2.5.1.18), encoded by non:NOS3756_01140 or merd:EB233_03965 or fes:HER31_12550 or caf:AL524_10615 or caf:AL524_05200 or cthe:Chro_0852 or zpa:C3497_00910 or sjp:SJA_C1-19860 or caf:AL524_15775 or caf:AL524_18405 or hsi:BOX17_13615 or thi:THI_2919 or mrm:A7982_02346.
- TCE + GSH <-> DCVG + H+ + Cl- in the cytosol. Trichloroethene:Glutathione S-(1,2-Dichlorovinyl)Transferase (EC 2.5.1.18), encoded by non:NOS3756_01140 or merd:EB233_03965 or fes:HER31_12550 or caf:AL524_10615 or caf:AL524_05200 or cthe:Chro_0852 or zpa:C3497_00910 or sjp:SJA_C1-19860 or caf:AL524_15775 or caf:AL524_18405 or hsi:BOX17_13615 or thi:THI_2919 or mrm:A7982_02346.
- GSH + 2-(S-Glutathionyl)acetyl chloride <-> 2-(S-Glutathionyl)acetyl glutathione + H+ + Cl- in the cytosol. 2-(S-Glutathionyl)Acetyl-Chloride:Glutathione 2-(S-Glutathionyl)Acetyltransferase (EC 2.5.1.18), encoded by non:NOS3756_01140 or merd:EB233_03965 or fes:HER31_12550 or caf:AL524_10615 or caf:AL524_05200 or cthe:Chro_0852 or zpa:C3497_00910 or sjp:SJA_C1-19860 or caf:AL524_15775 or caf:AL524_18405 or hsi:BOX17_13615 or thi:THI_2919 or mrm:A7982_02346.
- Chloroacetyl chloride + GSH <-> S-(2-Chloroacetyl)glutathione + H+ + Cl- in the cytosol. Chloroacetyl-Chloride:Glutathione S-Chloroacetyltransferase (EC 2.5.1.18), encoded by non:NOS3756_01140 or merd:EB233_03965 or fes:HER31_12550 or caf:AL524_10615 or caf:AL524_05200 or cthe:Chro_0852 or zpa:C3497_00910 or sjp:SJA_C1-19860 or caf:AL524_15775 or caf:AL524_18405 or hsi:BOX17_13615 or thi:THI_2919 or mrm:A7982_02346.
- 1-Nitronaphthalene-5,6-oxide + GSH <-> 1-Nitro-5-hydroxy-6-glutathionyl-5,6-dihydronaphthalene in the cytosol. 1-Nitro-5-Hydroxy-6-Glutathionyl-5,6-Dihydronaphthalene Glutathione-Lyase (Epoxide-Forming) (EC 2.5.1.18), encoded by non:NOS3756_01140 or merd:EB233_03965 or fes:HER31_12550 or caf:AL524_10615 or caf:AL524_05200 or cthe:Chro_0852 or zpa:C3497_00910 or sjp:SJA_C1-19860 or caf:AL524_15775 or caf:AL524_18405 or hsi:BOX17_13615 or thi:THI_2919 or mrm:A7982_02346.
- 1-Nitronaphthalene-7,8-oxide + GSH <-> 1-Nitro-7-hydroxy-8-glutathionyl-7,8-dihydronaphthalene in the cytosol. 1-Nitro-7-Hydroxy-8-Glutathionyl-7,8-Dihydronaphthalene Glutathione-Lyase (Epoxide-Forming) (EC 2.5.1.18), encoded by non:NOS3756_01140 or merd:EB233_03965 or fes:HER31_12550 or caf:AL524_10615 or caf:AL524_05200 or cthe:Chro_0852 or zpa:C3497_00910 or sjp:SJA_C1-19860 or caf:AL524_15775 or caf:AL524_18405 or hsi:BOX17_13615 or thi:THI_2919 or mrm:A7982_02346.
- Bromobenzene-2,3-oxide + GSH <-> 2,3-Dihydro-2-S-glutathionyl-3-hydroxy bromobenzene in the cytosol. 2,3-Dihydro-2-S-Glutathionyl-3-Hydroxy Bromobenzene Glutathione-Lyase (Epoxide-Forming) (EC 2.5.1.18), encoded by non:NOS3756_01140 or merd:EB233_03965 or fes:HER31_12550 or caf:AL524_10615 or caf:AL524_05200 or cthe:Chro_0852 or zpa:C3497_00910 or sjp:SJA_C1-19860 or caf:AL524_15775 or caf:AL524_18405 or hsi:BOX17_13615 or thi:THI_2919 or mrm:A7982_02346.
- Benzo[a]pyrene-cis-7,8-dihydrodiol + GSH <-> 7,8-Dihydro-7-hydroxy-8-S-glutathionyl-benzo[a]pyrene + H2O in the cytosol. 7,8-dihydro-7-hydroxy-8-S-glutathionyl-benzo[a]pyrene hydrolase (EC 2.5.1.18), encoded by non:NOS3756_01140 or merd:EB233_03965 or fes:HER31_12550 or caf:AL524_10615 or caf:AL524_05200 or cthe:Chro_0852 or zpa:C3497_00910 or sjp:SJA_C1-19860 or caf:AL524_15775 or caf:AL524_18405 or hsi:BOX17_13615 or thi:THI_2919 or mrm:A7982_02346.
- (1S,2R)-Naphthalene epoxide + GSH <-> (1S)-Hydroxy-(2S)-glutathionyl-1,2-dihydronaphthalene in the cytosol. (1S)-Hydroxy-(2S)-Glutathionyl-1,2-Dihydronaphthalene Glutathione-Lyase (Epoxide-Forming) (EC 2.5.1.18), encoded by non:NOS3756_01140 or merd:EB233_03965 or fes:HER31_12550 or caf:AL524_10615 or caf:AL524_05200 or cthe:Chro_0852 or zpa:C3497_00910 or sjp:SJA_C1-19860 or caf:AL524_15775 or caf:AL524_18405 or hsi:BOX17_13615 or thi:THI_2919 or mrm:A7982_02346.
- 2,2-Dichloroacetaldehyde + GSH <-> S-(2,2-Dichloro-1-hydroxy)ethyl glutathione in the cytosol. S-(2,2-Dichloro-1-Hydroxy)Ethyl-Glutathione 2,2-Dichloroacetaldehyde-Lyase (Glutathione-Forming) (EC 2.5.1.18), encoded by non:NOS3756_01140 or merd:EB233_03965 or fes:HER31_12550 or caf:AL524_10615 or caf:AL524_05200 or cthe:Chro_0852 or zpa:C3497_00910 or sjp:SJA_C1-19860 or caf:AL524_15775 or caf:AL524_18405 or hsi:BOX17_13615 or thi:THI_2919 or mrm:A7982_02346.
- Benzo[a]pyrene-4,5-oxide + GSH <-> 4,5-Dihydro-4-hydroxy-5-S-glutathionyl-benzo[a]pyrene in the cytosol. 4,5-Dihydro-4-Hydroxy-5-S-Glutathionyl-Benzo[A]Pyrene Glutathione-Lyase (Epoxide-Forming) (EC 2.5.1.18), encoded by non:NOS3756_01140 or merd:EB233_03965 or fes:HER31_12550 or caf:AL524_10615 or caf:AL524_05200 or cthe:Chro_0852 or zpa:C3497_00910 or sjp:SJA_C1-19860 or caf:AL524_15775 or caf:AL524_18405 or hsi:BOX17_13615 or thi:THI_2919 or mrm:A7982_02346.
- 2-Bromoacetaldehyde + GSH <-> HBr + S-(Formylmethyl)glutathione + H+ in the cytosol. 2-Bromoacetaldehyde:Glutathione S-(Formylmethyl)Transferase (EC 2.5.1.18), encoded by non:NOS3756_01140 or merd:EB233_03965 or fes:HER31_12550 or caf:AL524_10615 or caf:AL524_05200 or cthe:Chro_0852 or zpa:C3497_00910 or sjp:SJA_C1-19860 or caf:AL524_15775 or caf:AL524_18405 or hsi:BOX17_13615 or thi:THI_2919 or mrm:A7982_02346.
- 1,2-Dibromoethane + GSH <-> Glutathione episulfonium ion + H+ + 2 HBr in the cytosol. 1,2-Dibromoethane:Glutathione Ethylenetransferase (EC 2.5.1.18), encoded by non:NOS3756_01140 or merd:EB233_03965 or fes:HER31_12550 or caf:AL524_10615 or caf:AL524_05200 or cthe:Chro_0852 or zpa:C3497_00910 or sjp:SJA_C1-19860 or caf:AL524_15775 or caf:AL524_18405 or hsi:BOX17_13615 or thi:THI_2919 or mrm:A7982_02346.
- GSH + (1S,2R)-Naphthalene epoxide <-> (1R)-Glutathionyl-(2R)-hydroxy-1,2-dihydronaphthalene in the cytosol. (1R)-Glutathionyl-(2R)-Hydroxy-1,2-Dihydronaphthalene Glutathione-Lyase (Epoxide-Forming) (EC 2.5.1.18), encoded by non:NOS3756_01140 or merd:EB233_03965 or fes:HER31_12550 or caf:AL524_10615 or caf:AL524_05200 or cthe:Chro_0852 or zpa:C3497_00910 or sjp:SJA_C1-19860 or caf:AL524_15775 or caf:AL524_18405 or hsi:BOX17_13615 or thi:THI_2919 or mrm:A7982_02346.
- Bromobenzene-3,4-oxide + GSH <-> 3,4-Dihydro-3-hydroxy-4-S-glutathionyl bromobenzene in the cytosol. 3,4-Dihydro-3-Hydroxy-4-S-Glutathionyl Bromobenzene Glutathione-Lyase (Epoxide-Forming) (EC 2.5.1.18), encoded by non:NOS3756_01140 or merd:EB233_03965 or fes:HER31_12550 or caf:AL524_10615 or caf:AL524_05200 or cthe:Chro_0852 or zpa:C3497_00910 or sjp:SJA_C1-19860 or caf:AL524_15775 or caf:AL524_18405 or hsi:BOX17_13615 or thi:THI_2919 or mrm:A7982_02346.
- GSH + 1-Nitronaphthalene-5,6-oxide <-> 1-Nitro-5-glutathionyl-6-hydroxy-5,6-dihydronaphthalene in the cytosol. 1-Nitro-5-Glutathionyl-6-Hydroxy-5,6-Dihydronaphthalene Glutathione-Lyase (Epoxide-Forming) (EC 2.5.1.18), encoded by non:NOS3756_01140 or merd:EB233_03965 or fes:HER31_12550 or caf:AL524_10615 or caf:AL524_05200 or cthe:Chro_0852 or zpa:C3497_00910 or sjp:SJA_C1-19860 or caf:AL524_15775 or caf:AL524_18405 or hsi:BOX17_13615 or thi:THI_2919 or mrm:A7982_02346.
- (1R,2S)-Naphthalene epoxide + GSH <-> (1R)-Hydroxy-(2R)-glutathionyl-1,2-dihydronaphthalene in the cytosol. (1R)-Hydroxy-(2R)-Glutathionyl-1,2-Dihydronaphthalene Glutathione-Lyase (Epoxide-Forming) (EC 2.5.1.18), encoded by non:NOS3756_01140 or merd:EB233_03965 or fes:HER31_12550 or caf:AL524_10615 or caf:AL524_05200 or cthe:Chro_0852 or zpa:C3497_00910 or sjp:SJA_C1-19860 or caf:AL524_15775 or caf:AL524_18405 or hsi:BOX17_13615 or thi:THI_2919 or mrm:A7982_02346.
- GSH + 1-Nitronaphthalene-7,8-oxide <-> 1-Nitro-7-glutathionyl-8-hydroxy-7,8-dihydronaphthalene in the cytosol. 1-Nitro-7-Glutathionyl-8-Hydroxy-7,8-Dihydronaphthalene Glutathione-Lyase (Epoxide-Forming) (EC 2.5.1.18), encoded by non:NOS3756_01140 or merd:EB233_03965 or fes:HER31_12550 or caf:AL524_10615 or caf:AL524_05200 or cthe:Chro_0852 or zpa:C3497_00910 or sjp:SJA_C1-19860 or caf:AL524_15775 or caf:AL524_18405 or hsi:BOX17_13615 or thi:THI_2919 or mrm:A7982_02346.